model_carveme (Halo-GEM): Cell Envelope Biosynthesis
Organism: an organism that the file does not name
128 reactions and 54 genes.
The model file names no subsystems; reactions are grouped by the subsystem or pathway that their identifiers have in BiGG, VMH, KEGG or MetaCyc, so a group may be only a fragment of its pathway.

- Acetoacetyl-ACP + H+ + Nicotinamide adenine dinucleotide phosphate - reduced <-> (3R)-3-Hydroxyacyl-[acyl-carrier protein] + Nicotinamide adenine dinucleotide phosphate in the cytosol. 3-oxoacyl-[acyl-carrier-protein] reductase (n-C4:0) (EC 1.1.1.100), encoded by G_g0091 or G_g0321 or G_g2384.
- (3R)-3-Hydroxyacyl-[acyl-carrier protein] -> But-2-enoyl-[acyl-carrier protein] + H2O in the cytosol. 3-hydroxyacyl-[acyl-carrier-protein] dehydratase (n-C4:0) (EC 4.2.1.58), encoded by G_g2078 or G_g2471.
- But-2-enoyl-[acyl-carrier protein] + H+ + Nicotinamide adenine dinucleotide - reduced -> Butyryl-ACP (n-C4:0ACP) + Nicotinamide adenine dinucleotide in the cytosol. Enoyl-[acyl-carrier-protein] reductase (NADH) (n-C4:0) (EC 2.3.1.-), encoded by G_g0106.
- Butyryl-ACP (n-C4:0ACP) + H+ + Malonyl-[acyl-carrier protein] -> 3-Oxohexanoyl-[acyl-carrier protein] + Acyl carrier protein + CO2 in the cytosol. 3-oxoacyl-[acyl-carrier-protein] synthase (n-C6:0) (EC 2.3.1.86), encoded by G_g0319 or G_g2077 or G_g3259.
- 3-Oxohexanoyl-[acyl-carrier protein] + H+ + Nicotinamide adenine dinucleotide phosphate - reduced <-> (R)-3-Hydroxyhexanoyl-[acyl-carrier protein] + Nicotinamide adenine dinucleotide phosphate in the cytosol. 3-oxoacyl-[acyl-carrier-protein] reductase (n-C6:0) (EC 2.3.1.86), encoded by G_g0091 or G_g0321 or G_g2384.
- (R)-3-Hydroxyhexanoyl-[acyl-carrier protein] -> H2O + Trans-Hex-2-enoyl-[acyl-carrier protein] in the cytosol. 3-hydroxyacyl-[acyl-carrier-protein] dehydratase (n-C6:0) (EC 4.2.1.59), encoded by G_g2078 or G_g2471.
- H+ + Nicotinamide adenine dinucleotide - reduced + Trans-Hex-2-enoyl-[acyl-carrier protein] -> Hexanoyl-ACP (n-C6:0ACP) + Nicotinamide adenine dinucleotide in the cytosol. Enoyl-[acyl-carrier-protein] reductase (NADH) (n-C6:0) (EC 2.3.1.-), encoded by G_g0106.
- H+ + Hexanoyl-ACP (n-C6:0ACP) + Malonyl-[acyl-carrier protein] -> 3-Oxooctanoyl-[acyl-carrier protein] + Acyl carrier protein + CO2 in the cytosol. 3-oxoacyl-[acyl-carrier-protein] synthase (n-C8:0) (EC 2.3.1.86), encoded by G_g0319 or G_g2077 or G_g3259.
- 3-Oxooctanoyl-[acyl-carrier protein] + H+ + Nicotinamide adenine dinucleotide phosphate - reduced <-> (R)-3-Hydroxyoctanoyl-[acyl-carrier protein] + Nicotinamide adenine dinucleotide phosphate in the cytosol. 3-oxoacyl-[acyl-carrier-protein] reductase (n-C8:0) (EC 2.3.1.86), encoded by G_g0091 or G_g0321 or G_g2384.
- (R)-3-Hydroxyoctanoyl-[acyl-carrier protein] -> H2O + Trans-Oct-2-enoyl-[acyl-carrier protein] in the cytosol. 3-hydroxyacyl-[acyl-carrier-protein] dehydratase (n-C8:0) (EC 4.2.1.59), encoded by G_g2078 or G_g2471.
- H+ + Nicotinamide adenine dinucleotide - reduced + Trans-Oct-2-enoyl-[acyl-carrier protein] -> Nicotinamide adenine dinucleotide + Octanoyl-ACP (n-C8:0ACP) in the cytosol. Enoyl-[acyl-carrier-protein] reductase (NADH) (n-C8:0) (EC 2.3.1.-), encoded by G_g0106.
- H+ + Malonyl-[acyl-carrier protein] + Octanoyl-ACP (n-C8:0ACP) -> 3-Oxodecanoyl-[acyl-carrier protein] + Acyl carrier protein + CO2 in the cytosol. 3-oxoacyl-[acyl-carrier-protein] synthase (n-C10:0) (EC 2.3.1.86), encoded by G_g0319 or G_g2077 or G_g3259.
- 3-Oxodecanoyl-[acyl-carrier protein] + H+ + Nicotinamide adenine dinucleotide phosphate - reduced <-> (R)-3-Hydroxydecanoyl-[acyl-carrier protein] + Nicotinamide adenine dinucleotide phosphate in the cytosol. 3-oxoacyl-[acyl-carrier-protein] reductase (n-C10:0) (EC 2.3.1.86), encoded by G_g0091 or G_g0321 or G_g2384.
- (R)-3-Hydroxydecanoyl-[acyl-carrier protein] -> H2O + Trans-Dec-2-enoyl-[acyl-carrier protein] in the cytosol. 3-hydroxyacyl-[acyl-carrier-protein] dehydratase (n-C10:0) (EC 4.2.1.59), encoded by G_g2078 or G_g2471.
- H+ + Nicotinamide adenine dinucleotide - reduced + Trans-Dec-2-enoyl-[acyl-carrier protein] -> Decanoyl-ACP (n-C10:0ACP) + Nicotinamide adenine dinucleotide in the cytosol. Enoyl-[acyl-carrier-protein] reductase (NADH) (n-C10:0) (EC 2.3.1.-), encoded by G_g0106.
- Decanoyl-ACP (n-C10:0ACP) + H+ + Malonyl-[acyl-carrier protein] -> 3-Oxododecanoyl-[acyl-carrier protein] + Acyl carrier protein + CO2 in the cytosol. 3-oxoacyl-[acyl-carrier-protein] synthase (n-C12:0) (EC 2.3.1.86), encoded by G_g0319 or G_g2077 or G_g3259.
- 3-Oxododecanoyl-[acyl-carrier protein] + H+ + Nicotinamide adenine dinucleotide phosphate - reduced <-> (R)-3-Hydroxydodecanoyl-[acyl-carrier protein] + Nicotinamide adenine dinucleotide phosphate in the cytosol. 3-oxoacyl-[acyl-carrier-protein] reductase (n-C12:0) (EC 2.3.1.86), encoded by G_g0091 or G_g0321 or G_g2384.
- (R)-3-Hydroxydodecanoyl-[acyl-carrier protein] -> H2O + Trans-Dodec-2-enoyl-[acyl-carrier protein] in the cytosol. 3-hydroxyacyl-[acyl-carrier-protein] dehydratase (n-C12:0) (EC 4.2.1.59), encoded by G_g2078 or G_g2471.
- H+ + Nicotinamide adenine dinucleotide - reduced + Trans-Dodec-2-enoyl-[acyl-carrier protein] -> Dodecanoyl-ACP (n-C12:0ACP) + Nicotinamide adenine dinucleotide in the cytosol. Enoyl-[acyl-carrier-protein] reductase (NADH) (n-C12:0) (EC 2.3.1.-), encoded by G_g0106.
- Dodecanoyl-ACP (n-C12:0ACP) + H+ + Malonyl-[acyl-carrier protein] -> 3-Oxotetradecanoyl-[acyl-carrier protein] + Acyl carrier protein + CO2 in the cytosol. 3-oxoacyl-[acyl-carrier-protein] synthase (n-C14:0) (EC 2.3.1.86), encoded by G_g0319 or G_g2077 or G_g3259.
- 3-Oxotetradecanoyl-[acyl-carrier protein] + H+ + Nicotinamide adenine dinucleotide phosphate - reduced <-> (R)-3-Hydroxytetradecanoyl-[acyl-carrier protein] + Nicotinamide adenine dinucleotide phosphate in the cytosol. 3-oxoacyl-[acyl-carrier-protein] reductase (n-C14:0) (EC 2.3.1.86), encoded by G_g0091 or G_g0321 or G_g2384.
- (R)-3-Hydroxytetradecanoyl-[acyl-carrier protein] -> H2O + Trans-Tetradec-2-enoyl-[acyl-carrier protein] in the cytosol. 3-hydroxyacyl-[acyl-carrier-protein] dehydratase (n-C14:0) (EC 4.2.1.59), encoded by G_g2078 or G_g2471.
- H+ + Nicotinamide adenine dinucleotide - reduced + Trans-Tetradec-2-enoyl-[acyl-carrier protein] -> Myristoyl-ACP (n-C14:0ACP) + Nicotinamide adenine dinucleotide in the cytosol. Enoyl-[acyl-carrier-protein] reductase (NADH) (n-C14:0) (EC 2.3.1.-), encoded by G_g0106.
- H+ + Malonyl-[acyl-carrier protein] + Myristoyl-ACP (n-C14:0ACP) -> 3-Oxohexadecanoyl-[acyl-carrier protein] + Acyl carrier protein + CO2 in the cytosol. 3-oxoacyl-[acyl-carrier-protein] synthase (n-C16:0) (EC 2.3.1.86), encoded by G_g0319 or G_g2077 or G_g3259.
- 3-Oxohexadecanoyl-[acyl-carrier protein] + H+ + Nicotinamide adenine dinucleotide phosphate - reduced <-> R-3-hydroxypalmitoyl-[acyl-carrier protein] + Nicotinamide adenine dinucleotide phosphate in the cytosol. 3-oxoacyl-[acyl-carrier-protein] reductase (n-C16:0) (EC 2.3.1.86), encoded by G_g0091 or G_g0321 or G_g2384.
- R-3-hydroxypalmitoyl-[acyl-carrier protein] -> H2O + Trans-Hexadec-2-enoyl-[acyl-carrier protein] in the cytosol. 3-hydroxyacyl-[acyl-carrier-protein] dehydratase (n-C16:0) (EC 4.2.1.59), encoded by G_g2078 or G_g2471.
- H+ + Nicotinamide adenine dinucleotide - reduced + Trans-Hexadec-2-enoyl-[acyl-carrier protein] -> Nicotinamide adenine dinucleotide + Palmitoyl-ACP (n-C16:0ACP) in the cytosol. Enoyl-[acyl-carrier-protein] reductase (NADH) (n-C16:0) (EC 1.3.1.9), encoded by G_g0106.
- H+ + Malonyl-[acyl-carrier protein] + Palmitoyl-ACP (n-C16:0ACP) -> 3-Oxooctadecanoyl-[acyl-carrier protein] + Acyl carrier protein + CO2 in the cytosol. 3-oxoacyl-[acyl-carrier-protein] synthase (n-C18:0) (EC 2.3.1.41), encoded by G_g0319 or G_g2077 or G_g3259.
- 3-Oxooctadecanoyl-[acyl-carrier protein] + H+ + Nicotinamide adenine dinucleotide phosphate - reduced <-> (R)-3-Hydroxyoctadecanoyl-[acyl-carrier protein] + Nicotinamide adenine dinucleotide phosphate in the cytosol. 3-oxoacyl-[acyl-carrier-protein] reductase (n-C18:0) (EC 1.1.1.100), encoded by G_g0091 or G_g0321 or G_g2384.
- (R)-3-Hydroxyoctadecanoyl-[acyl-carrier protein] -> H2O + Trans-octadec-2-enoyl-[acyl-carrier protein] in the cytosol. 3-hydroxyacyl-[acyl-carrier-protein] dehydratase (n-C18:0) (EC 4.2.1.61), encoded by G_g2078 or G_g2471.
- H+ + Nicotinamide adenine dinucleotide - reduced + Trans-octadec-2-enoyl-[acyl-carrier protein] -> Nicotinamide adenine dinucleotide + Octadecanoyl-ACP (n-C18:0ACP) in the cytosol. Enoyl-[acyl-carrier-protein] reductase (NADH) (n-C18:0) (EC 1.3.1.9), encoded by G_g0106.
- H+ + Nicotinamide adenine dinucleotide phosphate - reduced + Trans-octadec-2-enoyl-[acyl-carrier protein] -> Nicotinamide adenine dinucleotide phosphate + Octadecanoyl-ACP (n-C18:0ACP) in the cytosol. Enoyl-[acyl-carrier-protein] reductase (NADPH) (n-C18:0) (EC 1.3.1.10), encoded by G_g0106.
- Acyl carrier protein + ATP + Tetradecanoate (n-C14:0) -> AMP + Myristoyl-ACP (n-C14:0ACP) + Diphosphate in the cytosol. Acyl-[acyl-carrier-protein] synthetase (n-C14:0) (EC 6.2.1.20), encoded by G_g0320 or G_g2791.
- H2O + Myristoyl-ACP (n-C14:0ACP) -> Acyl carrier protein + H+ + Tetradecanoate (n-C14:0) in the cytosol. Fatty-acyl-ACP hydrolase (EC 3.1.2.14), encoded by G_g3251.
- Acyl carrier protein + ATP + Tetradecenoate (n-C14:1) -> AMP + Diphosphate + Cis-tetradec-7-enoyl-[acyl-carrier protein] (n-C14:1) in the cytosol. Acyl-[acyl-carrier-protein] synthetase  (n-C14:1) (EC 6.2.1.20), encoded by G_g0320 or G_g2791.
- H+ + Malonyl-[acyl-carrier protein] + Cis-tetradec-7-enoyl-[acyl-carrier protein] (n-C14:1) -> 3-oxo-cis-palm-9-eoyl-[acyl-carrier protein] + Acyl carrier protein + CO2 in the cytosol. 3-oxoacyl-[acyl-carrier-protein] synthase (n-C16:1) (EC 2.3.1.41), encoded by G_g2077 or G_g3259.
- 3-oxo-cis-palm-9-eoyl-[acyl-carrier protein] + H+ + Nicotinamide adenine dinucleotide phosphate - reduced -> (R)-3-hydroxy-cis-palm-9-eoyl-[acyl-carrier protein] + Nicotinamide adenine dinucleotide phosphate in the cytosol. 3-oxoacyl-[acyl-carrier-protein] reductase (n-C16:1) (EC 1.1.1.100), encoded by G_g0091 or G_g0321 or G_g2384.
- (R)-3-hydroxy-cis-palm-9-eoyl-[acyl-carrier protein] -> H2O + Trans-3-cis-9-palmitoleoyl-[acyl-carrier protein] in the cytosol. 3-hydroxyacyl-[acyl-carrier-protein] dehydratase (n-C16:1) (EC 4.2.1.61), encoded by G_g2078 or G_g2471.
- H+ + Nicotinamide adenine dinucleotide - reduced + Trans-3-cis-9-palmitoleoyl-[acyl-carrier protein] -> Cis-hexadec-9-enoyl-[acyl-carrier protein] (n-C16:1) + Nicotinamide adenine dinucleotide in the cytosol. Enoyl-[acyl-carrier-protein] reductase (NADH) (n-C16:1) (EC 1.3.1.9), encoded by G_g0106.
- H+ + Cis-hexadec-9-enoyl-[acyl-carrier protein] (n-C16:1) + Malonyl-[acyl-carrier protein] -> 3-oxo-cis-vacc-11-enoyl-[acyl-carrier protein] + Acyl carrier protein + CO2 in the cytosol. 3-oxoacyl-[acyl-carrier-protein] synthase (n-C18:1) (EC 2.3.1.179), encoded by G_g0319 or G_g2077 or G_g3259.
- 3-oxo-cis-vacc-11-enoyl-[acyl-carrier protein] + H+ + Nicotinamide adenine dinucleotide phosphate - reduced -> (R)-3-hydroxy-cis-vacc-11-enoyl-[acyl-carrier protein] + Nicotinamide adenine dinucleotide phosphate in the cytosol. 3-oxoacyl-[acyl-carrier-protein] reductase (n-C18:1) (EC 1.1.1.100), encoded by G_g0091 or G_g0321 or G_g2384.
- (R)-3-hydroxy-cis-vacc-11-enoyl-[acyl-carrier protein] -> H2O + Trans-3-cis-11-vacceoyl-[acyl-carrier protein] in the cytosol. 3-hydroxyacyl-[acyl-carrier-protein] dehydratase (n-C18:1) (EC 4.2.1.61), encoded by G_g2078 or G_g2471.
- H+ + Nicotinamide adenine dinucleotide - reduced + Trans-3-cis-11-vacceoyl-[acyl-carrier protein] -> Nicotinamide adenine dinucleotide + Cis-octadec-11-enoyl-[acyl-carrier protein] (n-C18:1) in the cytosol. Enoyl-[acyl-carrier-protein] reductase (NADH) (n-C18:1) (EC 1.3.1.9), encoded by G_g0106.
- H+ + Nicotinamide adenine dinucleotide phosphate - reduced + Trans-3-cis-11-vacceoyl-[acyl-carrier protein] -> Nicotinamide adenine dinucleotide phosphate + Cis-octadec-11-enoyl-[acyl-carrier protein] (n-C18:1) in the cytosol. Enoyl-[acyl-carrier-protein] reductase (NADPH) (n-C18:1) (EC 1.3.1.10), encoded by G_g0106.
- Acyl carrier protein + ATP + Hexadecanoate (n-C16:0) -> AMP + Palmitoyl-ACP (n-C16:0ACP) + Diphosphate in the cytosol. Acyl-[acyl-carrier-protein] synthetase  (n-C16:0) (EC 6.2.1.20), encoded by G_g0320 or G_g2791.
- H2O + Palmitoyl-ACP (n-C16:0ACP) -> Acyl carrier protein + H+ + Hexadecanoate (n-C16:0) in the cytosol. Fatty-acyl-ACP hydrolase (EC 3.1.2.14), encoded by G_g3251.
- Acyl carrier protein + ATP + Hexadecenoate (n-C16:1) -> AMP + Cis-hexadec-9-enoyl-[acyl-carrier protein] (n-C16:1) + Diphosphate in the cytosol. Acyl-[acyl-carrier-protein] synthetase  (n-C16:1), encoded by G_g0320 or G_g2791.
- H2O + Cis-hexadec-9-enoyl-[acyl-carrier protein] (n-C16:1) -> Acyl carrier protein + H+ + Hexadecenoate (n-C16:1) in the cytosol. Fatty-acyl-ACP hydrolase (EC 3.1.2.14), encoded by G_g3251.
- Acyl carrier protein + ATP + Octadecenoate (n-C18:1) -> AMP + Cis-octadec-11-enoyl-[acyl-carrier protein] (n-C18:1) + Diphosphate in the cytosol. Acyl-[acyl-carrier-protein] synthetase  (n-C18:1), encoded by G_g0320 or G_g2791.
- Acyl carrier protein + ATP + Octadecanoate (n-C18:0) -> AMP + Octadecanoyl-ACP (n-C18:0ACP) + Diphosphate in the cytosol. Acyl-[acyl-carrier-protein] synthetase  (n-C18:0) (EC 6.2.1.20), encoded by G_g0320 or G_g2791.
- Acyl carrier protein + ATP + Dodecanoate (n-C12:0) -> AMP + Dodecanoyl-ACP (n-C12:0ACP) + Diphosphate in the cytosol. Acyl-[acyl-carrier-protein] synthetase  (n-C12:0) (EC 6.2.1.), encoded by G_g0320 or G_g2791.
- Dodecanoyl-ACP (n-C12:0ACP) + H2O -> Acyl carrier protein + Dodecanoate (n-C12:0) + H+ in the cytosol. Fatty-acyl-ACP hydrolase (EC 3.1.2.21), encoded by G_g3251.
- Acyl carrier protein + ATP + Decanoate (n-C10:0) -> AMP + Decanoyl-ACP (n-C10:0ACP) + Diphosphate in the cytosol. Acyl-[acyl-carrier-protein] synthetase  (n-C10:0) (EC 6.2.1.20), encoded by G_g0320 or G_g2791.
- Decanoyl-ACP (n-C10:0ACP) + H2O -> Acyl carrier protein + Decanoate (n-C10:0) + H+ in the cytosol. Fatty-acyl-ACP hydrolase (EC 3.1.2.21), encoded by G_g3251.
- Acyl carrier protein + ATP + Octanoate (n-C8:0) -> AMP + Octanoyl-ACP (n-C8:0ACP) + Diphosphate in the cytosol. Acyl-[acyl-carrier-protein] synthetase  (n-C8:0) (EC 6.2.1.), encoded by G_g0320 or G_g2791.
- H2O + Octanoyl-ACP (n-C8:0ACP) -> Acyl carrier protein + H+ + Octanoate (n-C8:0) in the cytosol. Fatty-acyl-ACP hydrolase (EC 3.1.2.21), encoded by G_g3251.
- H+ + Nicotinamide adenine dinucleotide phosphate - reduced + Trans-3-cis-9-palmitoleoyl-[acyl-carrier protein] -> Cis-hexadec-9-enoyl-[acyl-carrier protein] (n-C16:1) + Nicotinamide adenine dinucleotide phosphate in the cytosol. Enoyl-[acyl-carrier-protein] reductase (NADPH) (n-C16:1) (EC 1.3.1.10), encoded by G_g0106.
- H2O + Cis-tetradec-7-enoyl-[acyl-carrier protein] (n-C14:1) -> Acyl carrier protein + H+ + Tetradecenoate (n-C14:1) in the cytosol. Fatty-acyl-ACP hydrolase (EC 3.1.2.14), encoded by G_g3251.
- H+ + Nicotinamide adenine dinucleotide phosphate - reduced + Trans-Hexadec-2-enoyl-[acyl-carrier protein] -> Nicotinamide adenine dinucleotide phosphate + Palmitoyl-ACP (n-C16:0ACP) in the cytosol. Enoyl-[acyl-carrier-protein] reductase (NADPH) (n-C16:0) (EC 1.3.1.10), encoded by G_g0106.
- H+ + Nicotinamide adenine dinucleotide phosphate - reduced + Trans-Tetradec-2-enoyl-[acyl-carrier protein] -> Myristoyl-ACP (n-C14:0ACP) + Nicotinamide adenine dinucleotide phosphate in the cytosol. Enoyl-[acyl-carrier-protein] reductase (NADPH) (n-C14:0) (EC 2.3.1.86), encoded by G_g0106.
- H+ + Nicotinamide adenine dinucleotide phosphate - reduced + Trans-Dodec-2-enoyl-[acyl-carrier protein] -> Dodecanoyl-ACP (n-C12:0ACP) + Nicotinamide adenine dinucleotide phosphate in the cytosol. Enoyl-[acyl-carrier-protein] reductase (NADPH) (n-C12:0) (EC 2.3.1.86), encoded by G_g0106.
- H+ + Nicotinamide adenine dinucleotide phosphate - reduced + Trans-Dec-2-enoyl-[acyl-carrier protein] -> Decanoyl-ACP (n-C10:0ACP) + Nicotinamide adenine dinucleotide phosphate in the cytosol. Enoyl-[acyl-carrier-protein] reductase (NADPH) (n-C10:0) (EC 2.3.1.86), encoded by G_g0106.
- Trans-Dec-2-enoyl-[acyl-carrier protein] <-> Cis-dec-3-enoyl-[acyl-carrier protein] (n-C10:1) in the cytosol. Trans-2-decenoyl-ACP isomerase, encoded by G_g2078.
- Cis-dec-3-enoyl-[acyl-carrier protein] (n-C10:1) + H+ + Malonyl-[acyl-carrier protein] -> 3-oxo-cis-dodec-5-enoyl-[acyl-carrier protein] + Acyl carrier protein + CO2 in the cytosol. 3-oxoacyl-[acyl-carrier-protein] synthase (n-C12:1) (EC 2.3.1.41), encoded by G_g2077 or G_g3259.
- 3-oxo-cis-dodec-5-enoyl-[acyl-carrier protein] + H+ + Nicotinamide adenine dinucleotide phosphate - reduced -> (R)-3-hydroxy-cis-dodec-5-enoyl-[acyl-carrier protein] + Nicotinamide adenine dinucleotide phosphate in the cytosol. 3-oxoacyl-[acyl-carrier-protein] reductase (n-C12:1) (EC 1.1.1.100), encoded by G_g0091 or G_g0321 or G_g2384.
- (R)-3-hydroxy-cis-dodec-5-enoyl-[acyl-carrier protein] -> H2O + Trans-3-cis-5-dodecenoyl-[acyl-carrier protein] in the cytosol. 3-hydroxyacyl-[acyl-carrier-protein] dehydratase (n-C12:1) (EC 4.2.1.61), encoded by G_g2078 or G_g2471.
- H+ + Nicotinamide adenine dinucleotide - reduced + Trans-3-cis-5-dodecenoyl-[acyl-carrier protein] -> Cis-dodec-5-enoyl-[acyl-carrier protein] (n-C12:1) + Nicotinamide adenine dinucleotide in the cytosol. Enoyl-[acyl-carrier-protein] reductase (NADH) (n-C12:1) (EC 1.3.1.9), encoded by G_g0106.
- Cis-dodec-5-enoyl-[acyl-carrier protein] (n-C12:1) + H+ + Malonyl-[acyl-carrier protein] -> 3-oxo-cis-myristol-7-eoyl-[acyl-carrier protein] + Acyl carrier protein + CO2 in the cytosol. 3-oxoacyl-[acyl-carrier-protein] synthase (n-C14:1) (EC 2.3.1.41), encoded by G_g2077 or G_g3259.
- 3-oxo-cis-myristol-7-eoyl-[acyl-carrier protein] + H+ + Nicotinamide adenine dinucleotide phosphate - reduced -> (R)-3-hydroxy-cis-myristol-7-eoyl-[acyl-carrier protein] + Nicotinamide adenine dinucleotide phosphate in the cytosol. 3-oxoacyl-[acyl-carrier-protein] reductase (n-C14:1) (EC 1.1.1.100), encoded by G_g0091 or G_g0321 or G_g2384.
- (R)-3-hydroxy-cis-myristol-7-eoyl-[acyl-carrier protein] -> H2O + Trans-3-cis-7-myristoleoyl-[acyl-carrier protein] in the cytosol. 3-hydroxyacyl-[acyl-carrier-protein] dehydratase (n-C14:1) (EC 4.2.1.61), encoded by G_g2078 or G_g2471.
- H+ + Nicotinamide adenine dinucleotide - reduced + Trans-3-cis-7-myristoleoyl-[acyl-carrier protein] -> Nicotinamide adenine dinucleotide + Cis-tetradec-7-enoyl-[acyl-carrier protein] (n-C14:1) in the cytosol. Enoyl-[acyl-carrier-protein] reductase (NADH) (n-C14:1) (EC 1.3.1.9), encoded by G_g0106.
- H+ + Nicotinamide adenine dinucleotide phosphate - reduced + Trans-3-cis-7-myristoleoyl-[acyl-carrier protein] -> Nicotinamide adenine dinucleotide phosphate + Cis-tetradec-7-enoyl-[acyl-carrier protein] (n-C14:1) in the cytosol. Enoyl-[acyl-carrier-protein] reductase (NADPH) (n-C14:1) (EC 1.3.1.10), encoded by G_g0106.
- H+ + Nicotinamide adenine dinucleotide phosphate - reduced + Trans-3-cis-5-dodecenoyl-[acyl-carrier protein] -> Cis-dodec-5-enoyl-[acyl-carrier protein] (n-C12:1) + Nicotinamide adenine dinucleotide phosphate in the cytosol. Enoyl-[acyl-carrier-protein] reductase (NADPH) (n-C12:1) (EC 1.3.1.10), encoded by G_g0106.
- H+ + Nicotinamide adenine dinucleotide phosphate - reduced + Trans-Oct-2-enoyl-[acyl-carrier protein] -> Nicotinamide adenine dinucleotide phosphate + Octanoyl-ACP (n-C8:0ACP) in the cytosol. Enoyl-[acyl-carrier-protein] reductase (NADPH) (n-C8:0) (EC 2.3.1.86), encoded by G_g0106.
- H+ + Nicotinamide adenine dinucleotide phosphate - reduced + Trans-Hex-2-enoyl-[acyl-carrier protein] -> Hexanoyl-ACP (n-C6:0ACP) + Nicotinamide adenine dinucleotide phosphate in the cytosol. Enoyl-[acyl-carrier-protein] reductase (NADPH) (n-C6:0) (EC 2.3.1.86), encoded by G_g0106.
- But-2-enoyl-[acyl-carrier protein] + H+ + Nicotinamide adenine dinucleotide phosphate - reduced -> Butyryl-ACP (n-C4:0ACP) + Nicotinamide adenine dinucleotide phosphate in the cytosol. Enoyl-[acyl-carrier-protein] reductase (NADPH) (n-C4:0) (EC 2.3.1.86), encoded by G_g0106.
- 2 D-Alanine + ATP <-> ADP + D-Alanyl-D-alanine + H+ + Phosphate in the cytosol. D-alanine-D-alanine ligase (reversible) (EC 6.3.2.4), encoded by G_g0353.
- D-Alanyl-D-alanine + ATP + UDP-N-acetylmuramoyl-L-alanyl-D-gamma-glutamyl-meso-2,6-diaminopimelate -> ADP + H+ + Phosphate + UDP-N-acetylmuramoyl-L-alanyl-D-glutamyl-meso-2,6-diaminopimeloyl-D-alanyl-D-alanine in the cytosol. UDP-N-acetylmuramoyl-L-alanyl-D-glutamyl-meso-2,6-diaminopimeloyl-D-alanyl-D-alanine synthetase (EC 6.3.2.10), encoded by G_g0359 or G_g0673.
- Undecaprenyl phosphate + UDP-N-acetylmuramoyl-L-alanyl-D-glutamyl-meso-2,6-diaminopimeloyl-D-alanyl-D-alanine -> Undecaprenyl-diphospho-N-acetylmuramoyl-L-alanyl-D-glutamyl-meso-2,6-diaminopimeloyl-D-alanyl-D-alanine + UMP in the cytosol. Phospho-N-acetylmuramoyl-pentapeptide-transferase (meso-2,6-diaminopimelate) (EC 2.7.8.13), encoded by G_g0358.
- UDP-N-acetyl-D-glucosamine + Undecaprenyl-diphospho-N-acetylmuramoyl-L-alanyl-D-glutamyl-meso-2,6-diaminopimeloyl-D-alanyl-D-alanine -> H+ + Undecaprenyl-diphospho-N-acetylmuramoyl-(N-acetylglucosamine)-L-ala-D-glu-meso-2,6-diaminopimeloyl-D-ala-D-ala + UDP in the cytosol. UDP-N-acetylglucosamine-N-acetylmuramyl-(pentapeptide)pyrophosphoryl-undecaprenol N-acetylglucosamine transferase (EC 2.4.1.227), encoded by G_g0355.
- Ethanolamine -> Acetaldehyde + Ammonium in the cytosol. Ethanolamine ammonia-lyase (EC 4.3.1.7), encoded by G_g2556 or G_g2557 or (G_g2556 and G_g2557).
- ATP [cytosol] + Coenzyme A [cytosol] + Decanoate (n-C10:0) [periplasm] + H+ [periplasm] -> AMP [cytosol] + Decanoyl-CoA (n-C10:0CoA) [cytosol] + H+ [cytosol] + Diphosphate [cytosol]. Fatty-acid-CoA ligase (decanoate transport via vectoral Co-A coupling), encoded by G_g0257 or G_g3257 or G_g3282 or G_g3296 or G_g3299.
- Decanoyl-CoA (n-C10:0CoA) + H2O -> Coenzyme A + Decanoate (n-C10:0) + H+ in the cytosol. Fatty-acid-CoA thioesterase (decanoate) (EC 3.1.2.2), encoded by G_g1182.
- ATP [cytosol] + Coenzyme A [cytosol] + Dodecanoate (n-C12:0) [periplasm] + H+ [periplasm] -> AMP [cytosol] + Dodecanoyl-CoA (n-C12:0CoA) [cytosol] + H+ [cytosol] + Diphosphate [cytosol]. Fatty-acid-CoA ligase (dodecanoate transport via vectoral Co-A coupling), encoded by G_g0257 or G_g3257 or G_g3282 or G_g3296 or G_g3299.
- Dodecanoyl-CoA (n-C12:0CoA) + H2O -> Coenzyme A + Dodecanoate (n-C12:0) + H+ in the cytosol. Fatty-acid-CoA thioesterase (dodecanoate) (EC 3.1.2.2), encoded by G_g1182.
- ATP [cytosol] + Coenzyme A [cytosol] + H+ [periplasm] + Tetradecanoate (n-C14:0) [periplasm] -> AMP [cytosol] + H+ [cytosol] + Diphosphate [cytosol] + Tetradecanoyl-CoA (n-C14:0CoA) [cytosol]. Fatty-acid-CoA ligase (tetradecanoate transport via vectoral Co-A coupling), encoded by G_g0257 or G_g3257 or G_g3282 or G_g3296 or G_g3299.
- H2O + Tetradecanoyl-CoA (n-C14:0CoA) -> Coenzyme A + H+ + Tetradecanoate (n-C14:0) in the cytosol. Fatty-acid-CoA thioesterase (tetradecanoate) (EC 3.1.2.2), encoded by G_g1182 or G_g1227.
- ATP [cytosol] + Coenzyme A [cytosol] + H+ [periplasm] + Tetradecenoate (n-C14:1) [periplasm] -> AMP [cytosol] + H+ [cytosol] + Diphosphate [cytosol] + Tetradecenoyl-CoA (n-C14:1CoA) [cytosol]. Fatty-acid-CoA ligase (tetradecenoate transport via vectoral Co-A coupling), encoded by G_g0257 or G_g3257 or G_g3296 or G_g3299.
- H2O + Tetradecenoyl-CoA (n-C14:1CoA) -> Coenzyme A + H+ + Tetradecenoate (n-C14:1) in the cytosol. Fatty-acid-CoA thioesterase (tetradecenoate), encoded by G_g1182.
- ATP [cytosol] + Coenzyme A [cytosol] + H+ [periplasm] + Hexadecanoate (n-C16:0) [periplasm] -> AMP [cytosol] + H+ [cytosol] + Palmitoyl-CoA (n-C16:0CoA) [cytosol] + Diphosphate [cytosol]. Fatty-acid-CoA ligase (hexadecanoate transport via vectoral Co-A coupling), encoded by G_g0257 or G_g3257 or G_g3282 or G_g3296 or G_g3299.
- H2O + Palmitoyl-CoA (n-C16:0CoA) -> Coenzyme A + H+ + Hexadecanoate (n-C16:0) in the cytosol. Fatty-acid-CoA thioesterase (hexadecanoate) (EC 3.1.2.22), encoded by G_g1182 or G_g1227.
- ATP [cytosol] + Coenzyme A [cytosol] + H+ [periplasm] + Hexadecenoate (n-C16:1) [periplasm] -> AMP [cytosol] + H+ [cytosol] + Hexadecenoyl-CoA (n-C16:1CoA) [cytosol] + Diphosphate [cytosol]. Fatty-acid-CoA ligase (hexadecenoate transport via vectoral Co-A coupling), encoded by G_g0257 or G_g3257 or G_g3296 or G_g3299.
- H2O + Hexadecenoyl-CoA (n-C16:1CoA) -> Coenzyme A + H+ + Hexadecenoate (n-C16:1) in the cytosol. Fatty-acid-CoA thioesterase (hexadecenoate), encoded by G_g1182 or G_g1227.
- ATP [cytosol] + Coenzyme A [cytosol] + H+ [periplasm] + Octadecanoate (n-C18:0) [periplasm] -> AMP [cytosol] + H+ [cytosol] + Diphosphate [cytosol] + Stearoyl-CoA (n-C18:0CoA) [cytosol]. Fatty-acid-CoA ligase (octadecanoate transport via vectoral Co-A coupling), encoded by G_g0257 or G_g3257 or G_g3296 or G_g3299.
- H2O + Stearoyl-CoA (n-C18:0CoA) -> Coenzyme A + H+ + Octadecanoate (n-C18:0) in the cytosol. Fatty-acid-CoA thioesterase (octadecanoate) (EC 3.1.2.2), encoded by G_g1182.
- ATP [cytosol] + Coenzyme A [cytosol] + H+ [periplasm] + Octadecenoate (n-C18:1) [periplasm] -> AMP [cytosol] + H+ [cytosol] + Octadecenoyl-CoA (n-C18:1CoA) [cytosol] + Diphosphate [cytosol]. Fatty-acid-CoA ligase (octadecenoate transport via vectoral Co-A coupling), encoded by G_g0257 or G_g3257 or G_g3296 or G_g3299.
- H2O + Octadecenoyl-CoA (n-C18:1CoA) -> Coenzyme A + H+ + Octadecenoate (n-C18:1) in the cytosol. Fatty-acid-CoA thioesterase (octadecenoate), encoded by G_g1182.
- ATP [cytosol] + Coenzyme A [cytosol] + H+ [periplasm] + Hexanoate (n-C6:0) [periplasm] -> AMP [cytosol] + H+ [cytosol] + Hexanoyl-CoA (n-C6:0CoA) [cytosol] + Diphosphate [cytosol]. Fatty-acid-CoA ligase (hexanoate transport via vectoral Co-A coupling), encoded by G_g0257 or G_g3257 or G_g3282 or G_g3296 or G_g3299.
- H2O + Hexanoyl-CoA (n-C6:0CoA) -> Coenzyme A + H+ + Hexanoate (n-C6:0) in the cytosol. Fatty-acid-CoA thioesterase (hexanoate), encoded by G_g1182.
- ATP [cytosol] + Coenzyme A [cytosol] + H+ [periplasm] + Octanoate (n-C8:0) [periplasm] -> AMP [cytosol] + H+ [cytosol] + Octanoyl-CoA (n-C8:0CoA) [cytosol] + Diphosphate [cytosol]. Fatty-acid-CoA ligase (octanoate transport via vectoral Co-A coupling), encoded by G_g0257 or G_g3257 or G_g3282 or G_g3296 or G_g3299.
- H2O + Octanoyl-CoA (n-C8:0CoA) -> Coenzyme A + H+ + Octanoate (n-C8:0) in the cytosol. Fatty-acid-CoA thioesterase (octanoate), encoded by G_g1182.
- Acetyl-CoA + D-Glucosamine 1-phosphate -> N-Acetyl-D-glucosamine 1-phosphate + Coenzyme A + H+ in the cytosol. Glucosamine-1-phosphate N-acetyltransferase (EC 2.3.1.157), encoded by G_g1881.
- N-Acetyl-D-glucosamine 1-phosphate + H+ + UTP -> Diphosphate + UDP-N-acetyl-D-glucosamine in the cytosol. UDP-N-acetylglucosamine diphosphorylase (EC 2.7.7.23), encoded by G_g1881.
- Phosphoenolpyruvate + UDP-N-acetyl-D-glucosamine -> Phosphate + UDP-N-acetyl-3-O-(1-carboxyvinyl)-D-glucosamine in the cytosol. UDP-N-acetylglucosamine 1-carboxyvinyltransferase (EC 2.5.1.7), encoded by G_g0383.
- H+ + Nicotinamide adenine dinucleotide phosphate - reduced + UDP-N-acetyl-3-O-(1-carboxyvinyl)-D-glucosamine -> Nicotinamide adenine dinucleotide phosphate + UDP-N-acetylmuramate in the cytosol. UDP-N-acetylenolpyruvoylglucosamine reductase (EC 1.3.1.98), encoded by G_g0332.
- L-Alanine + ATP + UDP-N-acetylmuramate -> ADP + H+ + Phosphate + UDP-N-acetylmuramoyl-L-alanine in the cytosol. UDP-N-acetylmuramoyl-L-alanine synthetase (EC 6.3.2.8), encoded by G_g0354.
- ATP + D-Glutamate + UDP-N-acetylmuramoyl-L-alanine -> ADP + H+ + Phosphate + UDP-N-acetylmuramoyl-L-alanyl-D-glutamate in the cytosol. UDP-N-acetylmuramoyl-L-alanyl-D-glutamate synthetase (EC 6.3.2.9), encoded by G_g0357.
- Meso-2,6-Diaminoheptanedioate + ATP + UDP-N-acetylmuramoyl-L-alanyl-D-glutamate -> ADP + H+ + Phosphate + UDP-N-acetylmuramoyl-L-alanyl-D-gamma-glutamyl-meso-2,6-diaminopimelate in the cytosol. UDP-N-acetylmuramoyl-L-alanyl-D-glutamyl-meso-2,6-diaminopimelate synthetase (EC 6.3.2.13), encoded by G_g0360.
- DTTP + D-Glucose 1-phosphate + H+ -> DTDPglucose + Diphosphate in the cytosol. Glucose-1-phosphate thymidylyltransferase (EC 2.7.7.24), encoded by G_g0572 or G_g1352.
- DTDPglucose -> DTDP-4-dehydro-6-deoxy-D-glucose + H2O in the cytosol. DTDPglucose 4,6-dehydratase (EC 4.2.1.46), encoded by G_g0574 or G_g0575 or G_g1351.
- DTDP-4-dehydro-6-deoxy-D-glucose -> DTDP-4-dehydro-6-deoxy-L-mannose in the cytosol. DTDP-4-dehydrorhamnose 3,5-epimerase (EC 5.1.3.13), encoded by G_g0571 or G_g1350.
- DTDP-4-dehydro-6-deoxy-L-mannose + H+ + Nicotinamide adenine dinucleotide phosphate - reduced -> DTDP-L-rhamnose + Nicotinamide adenine dinucleotide phosphate in the cytosol. DTDP-4-dehydrorhamnose reductase (EC 1.1.1.133), encoded by G_g0573.
- D-Glucose 1-phosphate + H+ + UTP -> Diphosphate + UDPglucose in the cytosol. UTP-glucose-1-phosphate uridylyltransferase (irreversible) (EC 2.7.7.9), encoded by G_g0541.
- H2O + 2 Nicotinamide adenine dinucleotide + UDPglucose -> 3 H+ + 2 Nicotinamide adenine dinucleotide - reduced + UDP-D-glucuronate in the cytosol. UDPglucose 6-dehydrogenase (EC 1.1.1.22), encoded by G_g0546 or G_g3883.
- D-Fructose 6-phosphate + L-Glutamine -> D-Glucosamine 6-phosphate + L-Glutamate in the cytosol. Glutamine-fructose-6-phosphate transaminase (EC 2.6.1.16), encoded by G_g0548 or G_g3043.
- D-Glucosamine 1-phosphate <-> D-Glucosamine 6-phosphate in the cytosol. Phosphoglucosamine mutase (EC 5.4.2.10), encoded by G_g0542 or G_g0547.
- D-Glutamate <-> L-Glutamate in the cytosol. Glutamate racemase (EC 5.1.1.3), encoded by G_g3090.
- H2O + Two disacharide linked murein units, pentapeptide crosslinked tetrapeptide (A2pm->D-ala) (middle of chain) -> D-Alanine + Two disacharide linked murein units, tetrapeptide corsslinked tetrapeptide (A2pm->D-ala) (middle of chain) in the extracellular space. Murein D,D-carboxypeptidase (murein5px4p) (periplasm) (EC 3.4.16.4), encoded by G_g2146.
- H2O + Three disacharide linked murein units (pentapeptide crosslinked tetrapeptide (A2pm->D-ala) tetrapeptide corsslinked tetrapeptide (A2pm->D-ala)) (middle of chain) -> D-Alanine + Three disacharide linked murein units (tetrapeptide crosslinked tetrapeptide (A2pm->D-ala) & tetrapeptide corsslinked tetrapeptide (A2pm->D-ala)) (middle of chain) in the extracellular space. Murein D,D-carboxypeptidase (murein5px4px4p) (periplasm) (EC 3.4.16.4), encoded by G_g2146.
- H2O + Two linked disacharide pentapeptide murein units (uncrosslinked, middle of chain) -> D-Alanine + Two linked disacharide pentapeptide and tetrapeptide murein units (uncrosslinked, middle of chain) in the extracellular space. Murein D,D-carboxypeptidase (murein5p5p) (periplasm) (EC 3.4.16.4), encoded by G_g2146.
- H2O + Two linked disacharide pentapeptide and tetrapeptide murein units (uncrosslinked, middle of chain) -> D-Alanine + Two linked disacharide tetrapeptide murein units (uncrosslinked, middle of chain) in the extracellular space. Murein D,D-carboxypeptidase (murein5p4p) (periplasm) (EC 3.4.16.4), encoded by G_g2146.
- H2O + Two linked disacharide pentapeptide and tripeptide murein units (uncrosslinked, middle of chain) -> D-Alanine + Two linked disacharide tetrapeptide and tripeptide murein units (uncrosslinked, middle of chain) in the extracellular space. Murein D,D-carboxypeptidase (murein5p3p) (periplasm) (EC 3.4.16.4), encoded by G_g2146.
- H2O + 1D-myo-Inositol 1-phosphate -> Myo-Inositol + Phosphate in the cytosol. Myo-inositol 1-phosphatase (EC 3.1.3.25), encoded by G_g0021 or G_g2814.
- H2O + Undecaprenyl diphosphate -> H+ + Phosphate + Undecaprenyl phosphate in the cytosol. Undecaprenyl-diphosphatase, encoded by G_g1883 or G_g3554.
- H2O + Undecaprenyl diphosphate -> H+ + Phosphate + Undecaprenyl phosphate in the extracellular space. Undecaprenyl-diphosphatase (periplasm), encoded by G_g1883.
- GDP-D-mannose + H2O -> GDP + H+ + D-Mannose in the cytosol. GDP-mannose mannosyl hydrolase, no gene assigned.
- GDP-D-mannose + H2O -> GMP + 2 H+ + D-Mannose 1-phosphate in the cytosol. GDP-mannose phyrophosphatase (EC 3.6.1.21), no gene assigned.
- GDP + H+ + D-Mannose 1-phosphate -> GDP-D-mannose + Phosphate in the cytosol. Mannose-1-phosphate guanylyltransferase (GDP) (EC 2.7.7.22), encoded by G_g2954.

Genes: G_g2078, G_g2471, G_g0091, G_g0321, G_g2384, G_g0319, G_g2077, G_g3259, G_g0320, G_g2791, G_g0353, G_g0106, G_g2556, G_g2557, G_g3251, G_g1182, G_g1227, G_g0257, G_g3257, G_g3282, G_g3296, G_g3299, G_g1881, G_g0572, G_g1352, G_g0541, G_g0548, G_g3043, G_g3090, G_g2954, G_g2146, G_g0021, G_g2814, G_g0358, G_g0542, G_g0547, G_g0571, G_g1350, G_g0573, G_g0574, G_g0575, G_g1351, G_g0360, G_g0383, G_g0355, G_g0357, G_g0354, G_g0332, G_g1883, G_g3554, G_g0546, G_g3883, G_g0359, G_g0673